NT5026 (franciscozorrilla/melanie_screen_GEMs): Valine, leucine, and isoleucine metabolism
Organism: an organism or community that the file does not name
15 reactions and 15 genes.
The model file names no subsystems; reactions are grouped by the subsystem or pathway that their identifiers have in BiGG, VMH, KEGG or MetaCyc, so a group may be only a fragment of its pathway.

1. Acetolactate synthase, EC 2.2.1.6
   H+ + 2 Pyruvate → (S)-2-Acetolactate + CO2  (cytosol)
   Genes: NZ_CP022464_2_1209 or NZ_CP022464_2_2110 or NZ_CP022464_2_4825 or NZ_CP022464_2_5131 or NZ_CP022464_2_898 or (NZ_CP022464_2_2110 and NZ_CP022464_2_898) or (NZ_CP022464_2_4825 and NZ_CP022464_2_898)

2. Ketol-acid reductoisomerase (2,3-dihydroxy-3-methylbutanoate), EC 1.1.1.86
   (R)-2,3-Dihydroxy-3-methylbutanoate + NADP+ ⇌ (S)-2-Acetolactate + H+ + NADPH  (cytosol)
   Genes: NZ_CP022464_2_2111

3. Dihydroxy-acid dehydratase (2,3-dihydroxy-3-methylbutanoate), EC 4.2.1.9
   (R)-2,3-Dihydroxy-3-methylbutanoate → 3-Methyl-2-oxobutanoate + H2O  (cytosol)
   Genes: NZ_CP022464_2_5101 or NZ_CP022464_2_897

4. 2-isopropylmalate synthase, EC 2.3.3.13
   3-Methyl-2-oxobutanoate + Acetyl-CoA + H2O → 3-Carboxy-3-hydroxy-4-methylpentanoate + CoA + H+  (cytosol)
   Genes: NZ_CP022464_2_655

5. 2-isopropylmalate hydratase, EC 4.2.1.33
   2-Isopropylmaleate + H2O ⇌ 3-Carboxy-3-hydroxy-4-methylpentanoate  (cytosol)
   Genes: NZ_CP022464_2_3874 or (NZ_CP022464_2_2113 and NZ_CP022464_2_2114)

6. Valine transaminase, EC 2.6.1.6
   2-Oxoglutarate + L-Valine ⇌ 3-Methyl-2-oxobutanoate + L-Glutamate  (cytosol)
   Genes: NZ_CP022464_2_591

7. Isoleucine transaminase, EC 2.6.1.42
   2-Oxoglutarate + L-Isoleucine ⇌ (S)-3-Methyl-2-oxopentanoate + L-Glutamate  (cytosol)
   Genes: NZ_CP022464_2_591

8. Leucine transaminase, EC 2.6.1.67
   2-Oxoglutarate + L-Leucine ⇌ 4-Methyl-2-oxopentanoate + L-Glutamate  (cytosol)
   Genes: NZ_CP022464_2_591

9. 3-isopropylmalate dehydrogenase, EC 1.1.1.85
   3-Carboxy-2-hydroxy-4-methylpentanoate + NAD+ → 3-Carboxy-4-methyl-2-oxopentanoate + H+ + NADH  (cytosol)
   Genes: NZ_CP022464_2_896

10. 2-Oxo-4-methyl-3-carboxypentanoate decarboxylation, EC 1.1.1.85
   3-Carboxy-4-methyl-2-oxopentanoate + H+ → 4-Methyl-2-oxopentanoate + CO2  (cytosol)
   Genes: NZ_CP022464_2_896 (can also be spontaneous)

11. 3-isopropylmalate dehydratase, EC 4.2.1.33
   3-Carboxy-2-hydroxy-4-methylpentanoate ⇌ 2-Isopropylmaleate + H2O  (cytosol)
   Genes: NZ_CP022464_2_3874 or (NZ_CP022464_2_2113 and NZ_CP022464_2_2114)

12. L-threonine deaminase, EC 4.3.1.19
   L-Threonine → 2-Oxobutanoate + Ammonium  (cytosol)
   Genes: NZ_CP022464_2_3027

13. 2-aceto-2-hydroxybutanoate synthase, EC 2.2.1.6
   2-Oxobutanoate + H+ + Pyruvate → (S)-2-Aceto-2-hydroxybutanoate + CO2  (cytosol)
   Genes: NZ_CP022464_2_1209 or NZ_CP022464_2_2110 or NZ_CP022464_2_4825 or NZ_CP022464_2_5131 or NZ_CP022464_2_898 or (NZ_CP022464_2_2110 and NZ_CP022464_2_898) or (NZ_CP022464_2_4825 and NZ_CP022464_2_898)

14. Ketol-acid reductoisomerase (2-Acetolactate), EC 1.1.1.86
   (S)-2-Aceto-2-hydroxybutanoate + H+ + NADPH ⇌ (R)-2,3-Dihydroxy-3-methylpentanoate + NADP+  (cytosol)
   Genes: NZ_CP022464_2_2111

15. Dihydroxy-acid dehydratase (2,3-dihydroxy-3-methylpentanoate), EC 4.2.1.9
   (R)-2,3-Dihydroxy-3-methylpentanoate → (S)-3-Methyl-2-oxopentanoate + H2O  (cytosol)
   Genes: NZ_CP022464_2_5101 or NZ_CP022464_2_897

Genes: NZ_CP022464_2_1209, NZ_CP022464_2_2110, NZ_CP022464_2_4825, NZ_CP022464_2_5131, NZ_CP022464_2_898, NZ_CP022464_2_5101, NZ_CP022464_2_897, NZ_CP022464_2_591, NZ_CP022464_2_896, NZ_CP022464_2_3874, NZ_CP022464_2_2113, NZ_CP022464_2_2114, NZ_CP022464_2_655, NZ_CP022464_2_2111, NZ_CP022464_2_3027